One subsystem of Opt83333_1.gapfilled (migp11/consistency-analysis), a genome-scale metabolic model of an organism or community that the file does not name: 4 reactions and 5 genes.

1. (S)-3-Hydroxybutanoyl-CoA 3-epimerase, EC 5.1.2.3
   (S)-3-Hydroxybutyryl-CoA <-> (R)-3-Hydroxybutanoyl-CoA  (cytosol)
   Genes: (peg.2314) or (peg.3772)

2. (S)-3-Hydroxybutanoyl-CoA:NAD+ oxidoreductase, EC 1.1.1.211, 1.1.1.35
   (S)-3-Hydroxybutyryl-CoA + NAD <-> NADH + Acetoacetyl-CoA + H+  (cytosol)
   Genes: (peg.2314) or (peg.3772)

3. Acetoacetyl-CoA:acetate CoA-transferase, EC 2.8.3.-, 2.8.3.8
   Acetate + Acetoacetyl-CoA <-> Acetyl-CoA + Acetoacetate  (cytosol)
   Genes: (peg.1678) or (peg.2196 and peg.2197)

4. Butanoyl-CoA:acetate CoA-transferase, EC 2.8.3.8
   Butyryl-CoA + Acetate <-> Butyrate + Acetyl-CoA  (cytosol)
   Genes: (peg.1678) or (peg.2196 and peg.2197)

Genes: peg.2314, peg.3772, peg.1678, peg.2196, peg.2197

Subsystem: Acetyl-CoA fermentation to Butyrate